762948.4 (emmamglass/PATHGENN): Drug metabolism - cytochrome P450
Organism: Rothia dentocariosa ATCC 17931
3 reactions and 6 genes.
The model file names no subsystems; reactions are grouped by the subsystem or pathway that their identifiers have in BiGG, VMH, KEGG or MetaCyc, so a group may be only a fragment of its pathway.
The model names genes by KEGG entries, such as blo:BL1090. These are probably homologs, not this organism's own genes.

- 2-Phenyl-1,3-propanediol monocarbamate + NAD <-> 3-Carbamoyl-2-phenylpropionaldehyde + NADH + H+ in the cytosol. 2-phenyl-1,3-propanediol monocarbamate:NAD+ oxidoreductase (EC 1.1.1.1), encoded by blo:BL1090 or std:SPPN_10495 or rdn:HMPREF0733_11029 or efq:DR75_2149 or reh:H16_B1699 or lfu:HR49_11570.
- 4-Hydroxy-5-phenyltetrahydro-1,3-oxazin-2-one + NAD -> 5-Phenyl-1,3-oxazinane-2,4-dione + NADH + H+ in the cytosol. 4-hydroxy-5-phenyltetrahydro-1,3-oxazin-2-one:NAD+ oxidoreductase (EC 1.1.1.1), encoded by blo:BL1090 or std:SPPN_10495 or rdn:HMPREF0733_11029 or efq:DR75_2149 or reh:H16_B1699 or lfu:HR49_11570.
- Aldophosphamide + NADH + H+ <-> Alcophosphamide + NAD in the cytosol. alcophosphamide:NAD+ oxidoreductase (EC 1.1.1.1), encoded by blo:BL1090 or std:SPPN_10495 or rdn:HMPREF0733_11029 or efq:DR75_2149 or reh:H16_B1699 or lfu:HR49_11570.

Genes: blo:BL1090, std:SPPN_10495, rdn:HMPREF0733_11029, efq:DR75_2149, reh:H16_B1699, lfu:HR49_11570